A KEGG organism pathway
Organism: Chlamydia muridarum Nigg3 CMUT3-5 (Prokaryotes > Bacteria > Chlamydiota > Chlamydia)
Genes are placed on KEGG's reference pathway by orthology. The organism may not use every step.

Genes:
TAC_02195: DNA ligase (NAD+) [K01972; EC 6.5.1.2]
TAC_04410: DNA polymerase III subunit alpha [K02337; EC 2.7.7.7]
TAC_01825: DNA polymerase III subunit beta [K02338; EC 2.7.7.7]
TAC_01660: DNA polymerase III subunit delta [K02340; EC 2.7.7.7]
TAC_01640: single-strand DNA-binding protein [K03111]
TAC_00925: DNA mismatch repair protein MutS [K03555]
TAC_04575: DNA mismatch repair protein MutL [K03572]
TAC_03190: exodeoxyribonuclease VII large subunit [K03601; EC 3.1.11.6]
TAC_03195: exodeoxyribonuclease VII small subunit [K03602; EC 3.1.11.6]
TAC_04760: ATP-dependent DNA helicase UvrD/PcrA/SRS2 [K03657; EC 5.6.2.4]
TAC_03850: single-stranded-DNA-specific exonuclease [K07462; EC 3.1.-.-]

This pathway is Mismatch repair - Chlamydia muridarum Nigg3 CMUT3-5.
KEGG pathway cmz03430
Class: Genetic Information Processing > Replication and repair
